Path2Models BMID000000141979: Riboflavin metabolism
Organism: Mycoplasma fermentans (strain M64)
4 reactions and 2 genes.
The model assigns no subsystems; reactions are grouped by the KEGG pathway of their KEGG reaction, so a group may be only a fragment of its pathway. Arrows are two-way because the pipeline did not curate directions.

1. ATP:FMN adenylyltransferase (MNXR55426_i), EC 2.7.7.2
   H(+) + ATP + flavin mononucleotide <-> diphosphate(3-) + FAD  (intracellular)
   Genes: MfeM64YM_0323
   KEGG R00161

2. ATP:riboflavin 5'-phosphotransferase (MNXR55877_i), EC 2.7.1.26
   H(+) + flavin mononucleotide + ADP <-> riboflavin + ATP  (intracellular)
   Genes: MfeM64YM_0323
   KEGG R00549

3. CTP:riboflavin 5'-phosphotransferase (MNXR57281_i), EC 2.7.1.161
   H(+) + CDP + flavin mononucleotide <-> riboflavin + CTP(3-)  (intracellular)
   Genes: MfeM64YM_0323
   KEGG R08574

4. FMNH2:NADP+ oxidoreductase (MNXR55424_i), EC 1.5.1.-, 1.5.1.29, 1.5.1.38, 1.5.1.39
   2 H(+) + flavin mononucleotide + NADPH <-> FMNH2 + NADP(+)  (intracellular)
   Genes: MetaCyc_GH8M_649_MONOMER
   KEGG R05706